terpenoid backbone biosynthesis, MEP/DOXP pathway in an organism or community that the file does not name
Subsystem of Model Exported from COBRA Toolbox (emilpaulitz/PCM), a genome-scale metabolic model of an organism or community that the file does not name. It holds 6 reactions and 9 genes.

reaction | equation | compartment | EC | gene rule | PMID
1-deoxy-D-xylulose-5-phosphate_isomeroreductase | Nicotinamide adenine dinucleotide phosphate + 2-C-Methyl-D-erythritol_4-phosphate <-> Nicotinamide adenine dinucleotide phosphate - reduced + H+, proton + 1-Deoxy-D-xylulose_5-phosphate | chloroplast | 1.1.1.267 | HHK36_015580 or lcl_JABCRI010000010.1_prot_KAF8399710.1_1079 | -
1-deoxy-D-xylulose-5-phosphate_synthase | Pyruvate + H+, proton + Glyceraldehyde 3-phosphate -> CO2, carbon dioxide + 1-Deoxy-D-xylulose_5-phosphate | chloroplast | 2.2.1.7 | HHK36_003896 or HHK36_030775 or lcl_JABCRI010000020.1_prot_KAF8387946.1_378 | -
2-C-methyl-D-erythritol 4-phosphate cytidylyltransferase | Cytidine triphosphate + H+, proton + 2-C-Methyl-D-erythritol_4-phosphate <-> Diphosphate, Pyrophosphate + 4-Cytidine_5-diphospho-2-C-methyl-D-erythritol | chloroplast | 2.7.7.60 | - | -
CDP-ME_kinase | Adenosine 5-triphosphate + 4-Cytidine_5-diphospho-2-C-methyl-D-erythritol -> Adenosine 5-diphosphate + H+, proton + 2-Phospho-4-cytidine_5-diphospho-2-C-methyl-D-erythritol | chloroplast | 2.7.1.148 | HHK36_011679 | -
(E)-4-hydroxy-3-methylbut-2-enyl-diphosphate synthase | H+, proton + 2 Reduced ferredoxin + 2-C-Methyl-D-erythritol 2 4-cyclodiphosphate -> H2O, water + 2 Oxidized ferredoxin + [PR0101] 1-Hydroxy-2-methyl-2-butenyl_4-diphosphate | chloroplast | 1.17.7.1 | HHK36_010832 or lcl_JABCRI010000001.1_prot_KAF8412604.1_557 or lcl_JABCRI010000007.1_prot_KAF8402742.1_294 | -
dimethylallyltranstransferase_d0 | [PR0101] Isopentenyl_diphosphate + Dimethylallyl_diphosphate -> Diphosphate, Pyrophosphate + Geranyl_diphosphate | chloroplast | 2.5.1.1 | - | -